Purine catabolism in Helicobacter pylori GAM239Bi
Subsystem of AGORA2 Helicobacter pylori GAM239Bi, a genome-scale metabolic model of Helicobacter pylori GAM239Bi, version 2.01. It holds 11 reactions and 7 genes.
Reactions are grouped by the subsystem they have in other AGORA2 strains.

reaction | equation | compartment | EC | gene rule | PMID
5-Hydroxyisourate amidohydrolase | 5-Hydroxyisourate + Water <=> 5-Hydroxy-2-oxo-4-ureido-2,5-dihydro-1H-imidazole-5-carboxylate + proton | cytoplasm | - | HMPREF1406_RS04490 or HMPREF1406_RS03655 | -
5-Nucleotidase (IMP) | Water + IMP => Inosine + hydrogenphosphate | cytoplasm | 3.1.3.5, 3.1.3.99 | WP_001943359.1 | -
Purine-Nucleoside Phosphorylase (Inosine) | Inosine + hydrogenphosphate <=> Hypoxanthine + alpha-D-Ribose 1-phosphate | cytoplasm | 2.4.2.1, 2.4.2.15 | HMPREF1406_RS03090 or WP_001942722.1 | -
Purine-Nucleoside Phosphorylase (Deoxyinosine) | Deoxyinosine + hydrogenphosphate <=> 2-Deoxy-D-ribose 1-phosphate + Hypoxanthine | cytoplasm | 2.4.2.1, 2.4.2.4 | HMPREF1406_RS03090 or WP_001942722.1 | -
Purine-Nucleoside Phosphorylase (Deoxyadenosine) | 2-deoxyadenosine + hydrogenphosphate <=> 2-Deoxy-D-ribose 1-phosphate + Adenine | cytoplasm | 2.4.2.1 | HMPREF1406_RS03090 or WP_001942722.1 | -
Purine-Nucleoside Phosphorylase (Deoxyguanosine) | Deoxyguanosine + hydrogenphosphate <=> 2-Deoxy-D-ribose 1-phosphate + Guanine | cytoplasm | 2.4.2.1, 2.4.2.4 | HMPREF1406_RS03090 or WP_001942722.1 | -
Purine-Nucleoside Phosphorylase (Guanosine) | Guanosine + hydrogenphosphate <=> Guanine + alpha-D-Ribose 1-phosphate | cytoplasm | 2.4.2.1, 2.4.2.15 | HMPREF1406_RS03090 or WP_001942722.1 | -
Purine nucleoside:orthophosphate ribosyltransferase | Nebularine + hydrogenphosphate <=> Purine + alpha-D-Ribose 1-phosphate | cytoplasm | - | WP_001942722.1 | -
5-Ureido-4-imidazole carboxylate hydrolase | 5-Ureido-4-imidazole carboxylate + Water + 2 proton <=> 4-Amino-5-imidazolecarboxylic acid + Carbon dioxide + Ammonium | cytoplasm | - | HMPREF1406_RS07180 | -
Ureidoglycine aminohydrolase | Water + Ureidoglycine <=> Ammonium + (-)-Ureidoglycolate | cytoplasm | 3.5.3.26 | HMPREF1406_RS07180 | -
Xanthine phosphoribosyltransferase, reversible | Diphosphate + Xanthosine 5-phosphate <=> 5-Phospho-alpha-D-ribose 1-diphosphate + Xanthine | cytoplasm | 2.4.2.22, 2.4.2.8 | HMPREF1406_RS09485 | -